One subsystem of AGORA2 Pseudomonas aeruginosa LESB58, a genome-scale metabolic model of Pseudomonas aeruginosa LESB58, version 2.01: 22 reactions and 32 genes.
Reactions are grouped by the subsystem they have in other AGORA2 strains.

- L-aspartate + H2O + O2 -> Hydrogen peroxide + Ammonium + Oxaloacetate in the cytoplasm. L-aspartate oxidase (EC 1.4.3.16), encoded by WP_003101954.1 or PLES_RS23555. MetaNetX MNXR81763.
- L-aspartate + Fumarate -> H+ + Iminoaspartate + Succinate in the cytoplasm. L-aspartate oxidase (EC 1.4.3.16), no gene assigned.
- Dihydroxyacetone phosphate + Iminoaspartate -> 2 H2O + phosphate + quinolinate(2-) in the cytoplasm. quinolinate synthase (EC 4.1.99.-), encoded by 557722.4.4454.peg. MetaNetX MNXR84092.
- 2 H+ + 5-Phospho-alpha-D-ribose 1-diphosphate + quinolinate(2-) -> CO2 + Nicotinate D-ribonucleotide + Diphosphate in the cytoplasm. Nicotinate-Nucleotide Diphosphorylase (Carboxylating) (EC 2.4.2.19), encoded by 557722.4.5035.peg. Rhea 12736; KEGG R03348; MetaNetX MNXR101980.
- ATP + H+ + Nicotinate D-ribonucleotide -> Deamino-NAD+ + Diphosphate in the cytoplasm. Nicotinate-Nucleotide Adenylyltransferase (EC 2.7.7.1, 2.7.7.18), encoded by 557722.4.1009.peg or 557722.4.5450.peg. Rhea 22863; KEGG R03005; MetaNetX MNXR101978.
- ATP + Deamino-NAD+ + Ammonium -> AMP + H+ + NAD+ + Diphosphate in the cytoplasm. NAD synthase (nh3) (EC 6.3.1.5, 6.3.5.1), encoded by 557722.4.5453.peg. Rhea 21191; KEGG R00189; MetaNetX MNXR101897.
- ATP + Deamino-NAD+ + L-glutamine + H2O -> AMP + L-glutamate + H+ + NAD+ + Diphosphate in the cytoplasm. NAD Synthase (Glutamine-Hydrolysing) (EC 6.3.5.1), encoded by WP_003104809.1. Rhea 24387; KEGG R00257; MetaNetX MNXR97678.
- 5,6-Dimethylbenzimidazole + Nicotinate D-ribonucleotide -> N1-(5-Phospho-alpha-D-ribosyl)-5,6-dimethylbenzimidazole + H+ + Nicotinate in the cytoplasm. Nicotinate-nucleotide dimethylbenzimidazole phosphoribosyltransferase (EC 2.4.2.21), encoded by PLES_RS20790 or WP_010793951.1. MetaNetX MNXR3837.
- H+ + Nicotinate + 5-Phospho-alpha-D-ribose 1-diphosphate -> Nicotinate D-ribonucleotide + Diphosphate in the cytoplasm. NAPRTase (EC 2.4.2.11), encoded by PLES_RS27310 or WP_003099996.1 or PLES_RS24465 or WP_003102657.1. MetaNetX MNXR101910.
- H2O + Nicotinate D-ribonucleotide -> Nicotinate D-ribonucleoside + phosphate in the cytoplasm. Nicotinate D-Ribonucleotide Phosphohydrolase (EC 3.1.3.-, 3.1.3.5), encoded by WP_003106611.1. Rhea 30938; KEGG R03346; MetaNetX MNXR102027.
- H+ + Nicotinate + alpha-D-Ribose 1-phosphate <-> Nicotinate D-ribonucleoside + phosphate in the cytoplasm. nucleotide phosphatase (EC 2.4.2.1), encoded by PLES_RS01580. MetaNetX MNXR3856.
- H2O + NMN <-> Ammonium + Nicotinate D-ribonucleotide in the cytoplasm. Nicotinamide-D-Ribonucleotide Amidohydrolase (EC 3.5.1.42), encoded by PLES_RS30515. MetaNetX MNXR83456.
- L-aspartate + O2 -> Hydrogen peroxide + H+ + Iminoaspartate in the cytoplasm. L-aspartate oxidase (EC 1.4.3.16), encoded by 557722.4.4699.peg. MetaNetX MNXR81767.
- 1-methylnicotinamide + H2O + O2 -> N1-Methyl-4-Pyridone-5-Carboxamide + Hydrogen peroxide + H+ in the cytoplasm. Aldehyde:Oxygen Oxidoreductase (EC 1.2.3.1), encoded by WP_003106770.1 or WP_012614256.1. KEGG R04085.
- 1-methylnicotinamide + H2O + O2 -> N1-Methyl-2-Pyridone-5-Carboxamide + Hydrogen peroxide + H+ in the cytoplasm. Aldehyde:Oxygen Oxidoreductase (EC 1.2.3.1), encoded by WP_003106770.1 or WP_012614256.1. KEGG R08408.
- ATP + NAD+ -> ADP + H+ + NADP+ in the cytoplasm. NAD Kinase (EC 2.7.1.23), encoded by PLES_RS10245. Rhea 18632; KEGG R00104; MetaNetX MNXR101882.
- dTTP + NAD+ -> dTDP + H+ + NADP+ in the cytoplasm. NAD kinase (dTTP) (EC 2.7.1.23), encoded by PLES_RS10245. MetaNetX MNXR94325.
- ATP + H+ + NMN -> NAD+ + Diphosphate in the cytoplasm. nicotinamide-nucleotide adenylyltransferase (EC 2.7.7.1, 2.7.7.18), encoded by WP_012613531.1 or PLES_RS27300 or PLES_RS05070. Rhea 21363; KEGG R00137; MetaNetX MNXR95841.
- ADP + H+ + NMN -> ATP + N-Ribosylnicotinamide in the cytoplasm. NMN phosphatase (EC 3.1.3.2), encoded by PLES_RS17415 or PLES_RS25425. MetaNetX MNXR4644.
- phosphate + N-Ribosylnicotinamide <-> H+ + Nicotinamide + alpha-D-Ribose 1-phosphate in the cytoplasm. Purine-Nucleoside Phosphorylase (EC 2.4.2.-, 2.4.2.1), encoded by PLES_RS01580. KEGG R02294; MetaNetX MNXR103048.
- H2O + Nicotinamide -> Nicotinate + Ammonium in the cytoplasm. nicotinamidase (EC 3.5.1.19), encoded by PLES_RS27305. MetaNetX MNXR83458.
- NAD+ + NADPH <-> NADH + NADP+ in the cytoplasm. NAD(P) transhydrogenase (B-specific) (EC 1.6.1.1), encoded by WP_003091177.1 or PLES_RS10735 or PLES_RS01010 or PLES_RS01005 or PLES_RS01015. MetaNetX MNXR3771.

Genes: WP_003101954.1, PLES_RS23555, 557722.4.4699.peg, WP_003106770.1, WP_012614256.1, PLES_RS10245, 557722.4.5453.peg, WP_003104809.1, PLES_RS27310, WP_003099996.1, PLES_RS24465, WP_003102657.1, WP_012613531.1, PLES_RS27300, PLES_RS05070, PLES_RS17415, PLES_RS25425, PLES_RS27305, 557722.4.1009.peg, 557722.4.5450.peg, PLES_RS20790, WP_010793951.1, 557722.4.5035.peg, PLES_RS01580, WP_003106611.1, 557722.4.4454.peg, WP_003091177.1, PLES_RS10735, PLES_RS01010, PLES_RS01005, PLES_RS01015, PLES_RS30515

Subsystem: NAD metabolism